acrylonitrile degradation I in an organism or community that the file does not name
Subsystem of Rectum.out.p_ctg.gfa.seq.fa.len.circular.fa.179 (ParkinsonLab/ChickenGIT_modeling), a genome-scale metabolic model of an organism or community that the file does not name. It holds 7 reactions and 1 gene.

1. Acetamide amidohydrolase, EC 3.5.1.4
   H2O + Acetamide -> NH3 + Acetate  (cytosol)
   Genes: Rectum_out_p_ctg_gfa_seq_fa_len_circular_208176_206740

2. 2-phenylacetamide amidohydrolase, EC 3.5.1.4
   H2O + H+ + 2-Phenylacetamide -> NH3 + PACT  (cytosol)
   Genes: Rectum_out_p_ctg_gfa_seq_fa_len_circular_208176_206740

3. Indole-3-acetamide amidohydrolase, EC 3.5.1.4
   H2O + Indole-3-acetamide -> NH3 + Indoleacetate  (cytosol)
   Genes: Rectum_out_p_ctg_gfa_seq_fa_len_circular_208176_206740

4. 4-Guanidinobutanamide amidohydrolase, EC 3.5.1.4
   H2O + 4-Guanidinobutanamide -> NH3 + 4-Guanidinobutanoate  (cytosol)
   Genes: Rectum_out_p_ctg_gfa_seq_fa_len_circular_208176_206740

5. AMID5, EC 3.5.1.4
   H2O + Acrylamide -> NH3 + Acrylate  (cytosol)
   Genes: Rectum_out_p_ctg_gfa_seq_fa_len_circular_208176_206740

6. Acylamide aminohydrolase, EC 3.5.1.4
   H2O + Benzamide -> NH3 + Benzoate  (cytosol)
   Genes: Rectum_out_p_ctg_gfa_seq_fa_len_circular_208176_206740

7. Monocarboxylic acid amide amidohydrolase, EC 3.5.1.4
   H2O + Monocarboxylic acid amide -> NH3 + Carboxylic acid  (cytosol)
   Genes: Rectum_out_p_ctg_gfa_seq_fa_len_circular_208176_206740